A KEGG organism pathway
Organism: Microbacterium oxydans (Prokaryotes > Bacteria > Actinomycetota > Microbacterium) (part 1 of 7)
Projected from a reference pathway through KEGG orthologs, so not all of it need apply to this organism.

## Reaction sequence 1
(1) Acetyl-CoA + Oxaloacetate <=> Citrate. Citrate + CoA <=> Acetyl-CoA + H2O + Oxaloacetate (R00351, EC 2.3.3.1, 2.3.3.5). Catalysed by citrate synthase: gltA2 (CVS54_02459); 2-methylcitrate synthase: gltA (CVS54_03311).
(2) Citrate <=> Isocitrate. Citrate <=> cis-Aconitate + H2O (R01325, EC 4.2.1.3). Catalysed by aconitate hydratase: acnA (CVS54_01783). Then: Isocitrate <=> cis-Aconitate + H2O (R01900, EC 4.2.1.3). Catalysed by aconitate hydratase: acnA. Alternatively: Citrate <=> Isocitrate (R01324, EC 4.2.1.3). Catalysed by aconitate hydratase: acnA.
(3) Isocitrate <=> 2-Oxoglutarate. Isocitrate + NADP+ <=> Oxalosuccinate + NADPH + H+ (R01899, EC 1.1.1.42). Catalysed by isocitrate dehydrogenase: icd (CVS54_01084). Then: Oxalosuccinate <=> 2-Oxoglutarate + CO2 (R00268, EC 1.1.1.42). Catalysed by isocitrate dehydrogenase: icd. Alternatively: Isocitrate + NADP+ <=> 2-Oxoglutarate + CO2 + NADPH + H+ (R00267, EC 1.1.1.42). Catalysed by isocitrate dehydrogenase: icd.
(4) 2-Oxoglutarate + Enzyme N6-(lipoyl)lysine => [Dihydrolipoyllysine-residue succinyltransferase] S-succinyldihydrolipoyllysine. 2-Oxoglutarate + Thiamin diphosphate <=> 3-Carboxy-1-hydroxypropyl-ThPP + CO2 (R00621, EC 1.2.4.2). Catalysed by multifunctional 2-oxoglutarate metabolism enzyme: kgd (CVS54_02310). Then: 3-Carboxy-1-hydroxypropyl-ThPP + Enzyme N6-(lipoyl)lysine <=> [Dihydrolipoyllysine-residue succinyltransferase] S-succinyldihydrolipoyllysine + Thiamin diphosphate (R03316, EC 1.2.4.2). Catalysed by multifunctional 2-oxoglutarate metabolism enzyme: kgd. Alternatively: 2-Oxoglutarate + Enzyme N6-(lipoyl)lysine <=> [Dihydrolipoyllysine-residue succinyltransferase] S-succinyldihydrolipoyllysine + CO2 (R01700, EC 1.2.4.2). Catalysed by multifunctional 2-oxoglutarate metabolism enzyme: kgd.
(5) [Dihydrolipoyllysine-residue succinyltransferase] S-succinyldihydrolipoyllysine => Succinyl-CoA + Enzyme N6-(dihydrolipoyl)lysine. Succinyl-CoA + Enzyme N6-(dihydrolipoyl)lysine <=> CoA + [Dihydrolipoyllysine-residue succinyltransferase] S-succinyldihydrolipoyllysine (R02570, EC 2.3.1.61). Catalysed by multifunctional 2-oxoglutarate metabolism enzyme: kgd.
(6) Enzyme N6-(dihydrolipoyl)lysine <=> Enzyme N6-(lipoyl)lysine. Enzyme N6-(dihydrolipoyl)lysine + NAD+ <=> Enzyme N6-(lipoyl)lysine + NADH + H+ (R07618, EC 1.8.1.4). Catalysed by dihydrolipoyl dehydrogenase: lpdC (CVS54_01462), pdhD (CVS54_01765).
(7) Succinyl-CoA <=> Succinate. ATP + Succinate + CoA <=> ADP + Orthophosphate + Succinyl-CoA (R00405, EC 6.2.1.5). Catalysed by succinyl-CoA synthetase alpha subunit: sucD (CVS54_01070); succinyl-CoA synthetase beta subunit: sucC (CVS54_01069).
(8) Succinate <=> Fumarate. Quinone + Succinate <=> Hydroquinone + Fumarate (R02164, EC 1.3.5.1). Catalysed by succinate dehydrogenase flavoprotein subunit: sdhA_1 (CVS54_00804), sdhA_2 (CVS54_01228); succinate dehydrogenase iron-sulfur subunit: sdhB (CVS54_01227); succinate dehydrogenase cytochrome b subunit: sdhC (CVS54_01230); succinate dehydrogenase membrane anchor subunit: CVS54_01229.
(9) Fumarate <=> (S)-Malate. (S)-Malate <=> Fumarate + H2O (R01082, EC 4.2.1.2). Catalysed by fumarate hydratase, class II: fumC (CVS54_02524).
(10) (S)-Malate <=> Oxaloacetate. (S)-Malate + NAD+ <=> Oxaloacetate + NADH + H+ (R00342, EC 1.1.1.37). Catalysed by malate dehydrogenase: mdh (CVS54_00649). Alternatively: (S)-Malate + Quinone <=> Oxaloacetate + Hydroquinone (R00361, EC 1.1.5.4). Catalysed by malate dehydrogenase (quinone): mqo (CVS54_02876).

## Reaction sequence 2
(1) beta-D-Glucose 6-phosphate <=> D-Glucono-1,5-lactone 6-phosphate. beta-D-Glucose 6-phosphate + NADP+ <=> D-Glucono-1,5-lactone 6-phosphate + NADPH + H+ (R02736, EC 1.1.1.363, 1.1.1.49). Catalysed by glucose-6-phosphate 1-dehydrogenase: zwf2 (CVS54_01681). Alternatively: beta-D-Glucose 6-phosphate + NAD+ <=> D-Glucono-1,5-lactone 6-phosphate + NADH + H+ (R10907, EC 1.1.1.363). Catalysed by glucose-6-phosphate 1-dehydrogenase: zwf2.
(2) D-Glucono-1,5-lactone 6-phosphate <=> 6-Phospho-D-gluconate. D-Glucono-1,5-lactone 6-phosphate + H2O <=> 6-Phospho-D-gluconate (R02035, EC 3.1.1.31). Catalysed by 6-phosphogluconolactonase: pgl_2 (CVS54_01679).
(3) 6-Phospho-D-gluconate <=> D-Ribulose 5-phosphate. 6-Phospho-D-gluconate + NADP+ <=> D-Ribulose 5-phosphate + CO2 + NADPH + H+ (R01528, EC 1.1.1.44). Catalysed by 6-phosphogluconate dehydrogenase: gnd (CVS54_01207). Alternatively: 6-Phospho-D-gluconate + NAD+ <=> D-Ribulose 5-phosphate + CO2 + NADH + H+ (R10221, EC 1.1.1.343). Catalysed by 6-phosphogluconate dehydrogenase: gnd.
(4) D-Ribulose 5-phosphate <=> D-Xylulose 5-phosphate (R01529, EC 5.1.3.1). Catalysed by ribulose-phosphate 3-epimerase: rpe (CVS54_01872).
(5) From the product of step 3: D-Ribulose 5-phosphate <=> D-Ribose 5-phosphate. D-Ribose 5-phosphate <=> D-Ribulose 5-phosphate (R01056, EC 5.3.1.6). Catalysed by ribose 5-phosphate isomerase B: rpiB (CVS54_01954).
(6) D-Ribose 5-phosphate + D-Xylulose 5-phosphate <=> Sedoheptulose 7-phosphate + D-Glyceraldehyde 3-phosphate. Sedoheptulose 7-phosphate + D-Glyceraldehyde 3-phosphate <=> D-Ribose 5-phosphate + D-Xylulose 5-phosphate (R01641, EC 2.2.1.1). Catalysed by transketolase: tkt (CVS54_01684).
(7) Sedoheptulose 7-phosphate + D-Glyceraldehyde 3-phosphate <=> D-Erythrose 4-phosphate + D-Fructose 6-phosphate (R08575, EC 2.2.1.2). Catalysed by transaldolase: tal_1 (CVS54_01683), tal_2 (CVS54_03338).
(8) D-Erythrose 4-phosphate + D-Xylulose 5-phosphate <=> D-Fructose 6-phosphate + D-Glyceraldehyde 3-phosphate. D-Fructose 6-phosphate + D-Glyceraldehyde 3-phosphate <=> D-Erythrose 4-phosphate + D-Xylulose 5-phosphate (R01067, EC 2.2.1.1). Catalysed by transketolase: tkt.
(9) D-Fructose 6-phosphate <=> alpha-D-Glucose 6-phosphate. alpha-D-Glucose 6-phosphate <=> D-Fructose 6-phosphate (R13199, EC 5.3.1.9). Catalysed by glucose-6-phosphate isomerase: pgi (CVS54_01682); glucose-6-phosphate isomerase, archaeal: pgiA (CVS54_03319).
(10) alpha-D-Glucose 6-phosphate <=> beta-D-Glucose 6-phosphate (R02739, EC 5.3.1.9). Catalysed by glucose-6-phosphate isomerase: pgi; glucose-6-phosphate isomerase, archaeal: pgiA.

## Reaction sequence 3
(1) alpha-D-Glucose <=> alpha-D-Glucose 6-phosphate. ATP + alpha-D-Glucose <=> ADP + alpha-D-Glucose 6-phosphate (R01786, EC 2.7.1.2). Catalysed by glucokinase: nagK (CVS54_03432); glucokinase: glkA_1 (CVS54_00139), nanK (CVS54_01090), glkA_2 (CVS54_02092), mak (CVS54_03639). Alternatively: Polyphosphate + alpha-D-Glucose <=> Polyphosphate + alpha-D-Glucose 6-phosphate (R02189, EC 2.7.1.63). Catalysed by polyphosphate glucokinase: ppgK (CVS54_01751).
(2) alpha-D-Glucose 6-phosphate <=> D-Fructose 6-phosphate. Reaction R13199 (pgi, pgiA), as in step 9 of reaction sequence 2.
(3) D-Fructose 6-phosphate <=> D-Fructose 1,6-bisphosphate. ATP + D-Fructose 6-phosphate <=> ADP + D-Fructose 1,6-bisphosphate (R00756, EC 2.7.1.11). Catalysed by ATP-dependent phosphofructokinase / diphosphate-dependent phosphofructokinase: pfp (CVS54_02188).
(4) D-Fructose 1,6-bisphosphate <=> Glycerone phosphate + D-Glyceraldehyde 3-phosphate (R01068, EC 4.1.2.13). Catalysed by fructose-bisphosphate aldolase, class II: fbaA (CVS54_00141), fba (CVS54_02516).
(5) Glycerone phosphate <=> D-Glyceraldehyde 3-phosphate. D-Glyceraldehyde 3-phosphate <=> Glycerone phosphate (R01015, EC 5.3.1.1). Catalysed by triosephosphate isomerase (TIM): tpiA (CVS54_01553).
(6) D-Glyceraldehyde 3-phosphate <=> 3-Phospho-D-glyceroyl phosphate. D-Glyceraldehyde 3-phosphate + Orthophosphate + NAD+ <=> 3-Phospho-D-glyceroyl phosphate + NADH + H+ (R01061, EC 1.2.1.12, 1.2.1.59). Catalysed by glyceraldehyde 3-phosphate dehydrogenase (phosphorylating): gap2_1 (CVS54_00051), gap (CVS54_01551), gap2_2 (CVS54_02600), gap2_3 (CVS54_03159); glyceraldehyde-3-phosphate dehydrogenase (NAD(P)+) (phosphorylating): CVS54_03751. Alternatively: D-Glyceraldehyde 3-phosphate + Orthophosphate + NADP+ <=> 3-Phospho-D-glyceroyl phosphate + NADPH + H+ (R01063, EC 1.2.1.59). Catalysed by glyceraldehyde-3-phosphate dehydrogenase (NAD(P)+) (phosphorylating): CVS54_03751.
(7) 3-Phospho-D-glyceroyl phosphate <=> 3-Phospho-D-glycerate. ATP + 3-Phospho-D-glycerate <=> ADP + 3-Phospho-D-glyceroyl phosphate (R01512, EC 2.7.2.3). Catalysed by phosphoglycerate kinase: pgk (CVS54_01552).
(8) 3-Phospho-D-glycerate <=> 2-Phospho-D-glycerate. 2-Phospho-D-glycerate <=> 3-Phospho-D-glycerate (R01518, EC 5.4.2.11). Catalysed by 2,3-bisphosphoglycerate-dependent phosphoglycerate mutase: gpmA_2 (CVS54_02812); 2,3-bisphosphoglycerate-dependent phosphoglycerate mutase: pspA_2 (CVS54_02013).
(9) 2-Phospho-D-glycerate <=> Phosphoenolpyruvate. 2-Phospho-D-glycerate <=> Phosphoenolpyruvate + H2O (R00658, EC 4.2.1.11). Catalysed by enolase 1/2/3: eno (CVS54_02547).
(10) Phosphoenolpyruvate <=> Pyruvate. ATP + Pyruvate <=> ADP + Phosphoenolpyruvate (R00200, EC 2.7.1.40). Catalysed by pyruvate kinase: pyk (CVS54_01885).

## Reaction sequence 4
(1) Pyruvate <=> (S)-2-Acetolactate. (S)-2-Acetolactate + CO2 <=> 2 Pyruvate (R00226, EC 2.2.1.6). Catalysed by acetolactate synthase I/II/III large subunit: ilvB (CVS54_01119), ilvB1 (CVS54_02100); acetolactate synthase I/III small subunit: ilvH (CVS54_02099).
(2) (S)-2-Acetolactate <=> 3-Hydroxy-3-methyl-2-oxobutanoic acid (R05071, EC 1.1.1.86). Catalysed by ketol-acid reductoisomerase: ilvC (CVS54_02098).
(3) 3-Hydroxy-3-methyl-2-oxobutanoic acid => (R)-2,3-Dihydroxy-3-methylbutanoate. (R)-2,3-Dihydroxy-3-methylbutanoate + NADP+ <=> 3-Hydroxy-3-methyl-2-oxobutanoic acid + NADPH + H+ (R04440, EC 1.1.1.86). Catalysed by ketol-acid reductoisomerase: ilvC.
* Alternative to steps 2-3: (S)-2-Acetolactate => (R)-2,3-Dihydroxy-3-methylbutanoate. (R)-2,3-Dihydroxy-3-methylbutanoate + NADP+ <=> (S)-2-Acetolactate + NADPH + H+ (R04439, EC 1.1.1.86). Catalysed by ketol-acid reductoisomerase: ilvC.
(4) (R)-2,3-Dihydroxy-3-methylbutanoate <=> 3-Methyl-2-oxobutanoic acid. (R)-2,3-Dihydroxy-3-methylbutanoate <=> 3-Methyl-2-oxobutanoic acid + H2O (R04441, EC 4.2.1.9). Catalysed by dihydroxy-acid dehydratase: ilvD (CVS54_02101).
(5) 3-Methyl-2-oxobutanoic acid <=> L-Valine. L-Valine + 2-Oxoglutarate <=> 3-Methyl-2-oxobutanoic acid + L-Glutamate (R01214, EC 2.6.1.42). Catalysed by branched-chain amino acid aminotransferase: ilvE (CVS54_02080).
(6) New starting compound: 2-Oxobutanoate <=> (S)-2-Aceto-2-hydroxybutanoate. Pyruvate + 2-Oxobutanoate <=> (S)-2-Aceto-2-hydroxybutanoate + CO2 (R08648, EC 2.2.1.6). Catalysed by acetolactate synthase I/II/III large subunit: ilvB, ilvB1; acetolactate synthase I/III small subunit: ilvH.
(7) (S)-2-Aceto-2-hydroxybutanoate <=> (R)-3-Hydroxy-3-methyl-2-oxopentanoate (R05069, EC 1.1.1.86). Catalysed by ketol-acid reductoisomerase: ilvC.
(8) (R)-3-Hydroxy-3-methyl-2-oxopentanoate => (R)-2,3-Dihydroxy-3-methylpentanoate. (R)-2,3-Dihydroxy-3-methylpentanoate + NADP+ <=> (R)-3-Hydroxy-3-methyl-2-oxopentanoate + NADPH + H+ (R05068, EC 1.1.1.86). Catalysed by ketol-acid reductoisomerase: ilvC.
(9) (R)-2,3-Dihydroxy-3-methylpentanoate <=> (S)-3-Methyl-2-oxopentanoic acid. (R)-2,3-Dihydroxy-3-methylpentanoate <=> (S)-3-Methyl-2-oxopentanoic acid + H2O (R05070, EC 4.2.1.9). Catalysed by dihydroxy-acid dehydratase: ilvD.
(10) (S)-3-Methyl-2-oxopentanoic acid <=> L-Isoleucine. L-Isoleucine + 2-Oxoglutarate <=> (S)-3-Methyl-2-oxopentanoic acid + L-Glutamate (R02199, EC 2.6.1.42). Catalysed by branched-chain amino acid aminotransferase: ilvE.

## Reaction sequence 5
(1) 5-Phospho-alpha-D-ribose 1-diphosphate + L-Glutamine <=> 5-Phosphoribosylamine. 5-Phosphoribosylamine + Diphosphate + L-Glutamate <=> L-Glutamine + 5-Phospho-alpha-D-ribose 1-diphosphate + H2O (R01072, EC 2.4.2.14). Catalysed by amidophosphoribosyltransferase: purF (CVS54_00548).
(2) 5-Phosphoribosylamine <=> 5'-Phosphoribosylglycinamide. ATP + 5-Phosphoribosylamine + Glycine <=> ADP + Orthophosphate + 5'-Phosphoribosylglycinamide (R04144, EC 6.3.4.13). Catalysed by phosphoribosylamine---glycine ligase: purD (CVS54_00525).
(3) 5'-Phosphoribosylglycinamide <=> 5'-Phosphoribosyl-N-formylglycinamide. 10-Formyltetrahydrofolate + 5'-Phosphoribosylglycinamide <=> Tetrahydrofolate + 5'-Phosphoribosyl-N-formylglycinamide (R04325, EC 2.1.2.2). Catalysed by phosphoribosylglycinamide formyltransferase 1: purN (CVS54_01075).
(4) 5'-Phosphoribosyl-N-formylglycinamide <=> 2-(Formamido)-N1-(5'-phosphoribosyl)acetamidine. ATP + 5'-Phosphoribosyl-N-formylglycinamide + L-Glutamine + H2O <=> ADP + Orthophosphate + 2-(Formamido)-N1-(5'-phosphoribosyl)acetamidine + L-Glutamate (R04463, EC 6.3.5.3). Catalysed by phosphoribosylformylglycinamidine synthase subunit PurS: purS (CVS54_00497); phosphoribosylformylglycinamidine synthase subunit PurQ / glutaminase: purQ (CVS54_00496); phosphoribosylformylglycinamidine synthase subunit PurL: purL (CVS54_00260).
(5) 2-(Formamido)-N1-(5'-phosphoribosyl)acetamidine <=> Aminoimidazole ribotide. ATP + 2-(Formamido)-N1-(5'-phosphoribosyl)acetamidine <=> ADP + Orthophosphate + Aminoimidazole ribotide (R04208, EC 6.3.3.1). Catalysed by phosphoribosylformylglycinamidine cyclo-ligase: purM (CVS54_00547).
(6) Aminoimidazole ribotide <=> 5-Carboxyamino-1-(5-phospho-D-ribosyl)imidazole. ATP + Aminoimidazole ribotide + HCO3- <=> ADP + Orthophosphate + 5-Carboxyamino-1-(5-phospho-D-ribosyl)imidazole (R07404, EC 6.3.4.18). Catalysed by 5-(carboxyamino)imidazole ribonucleotide synthase: purK_1 (CVS54_02389), purK_3 (CVS54_02417).
(7) 5-Carboxyamino-1-(5-phospho-D-ribosyl)imidazole <=> 1-(5-Phospho-D-ribosyl)-5-amino-4-imidazolecarboxylate (R07405, EC 5.4.99.18). Catalysed by 5-(carboxyamino)imidazole ribonucleotide mutase: purE_1 (CVS54_02388), purE_2 (CVS54_02416).
(8) 1-(5-Phospho-D-ribosyl)-5-amino-4-imidazolecarboxylate <=> 1-(5'-Phosphoribosyl)-5-amino-4-(N-succinocarboxamide)-imidazole. ATP + 1-(5-Phospho-D-ribosyl)-5-amino-4-imidazolecarboxylate + L-Aspartate <=> ADP + Orthophosphate + 1-(5'-Phosphoribosyl)-5-amino-4-(N-succinocarboxamide)-imidazole (R04591, EC 6.3.2.6). Catalysed by phosphoribosylaminoimidazole-succinocarboxamide synthase: purC (CVS54_00517).
(9) 1-(5'-Phosphoribosyl)-5-amino-4-(N-succinocarboxamide)-imidazole <=> 1-(5'-Phosphoribosyl)-5-amino-4-imidazolecarboxamide. 1-(5'-Phosphoribosyl)-5-amino-4-(N-succinocarboxamide)-imidazole <=> Fumarate + 1-(5'-Phosphoribosyl)-5-amino-4-imidazolecarboxamide (R04559, EC 4.3.2.2). Catalysed by adenylosuccinate lyase: purB (CVS54_03600).
(10) 1-(5'-Phosphoribosyl)-5-amino-4-imidazolecarboxamide <=> 1-(5'-Phosphoribosyl)-5-formamido-4-imidazolecarboxamide. 10-Formyltetrahydrofolate + 1-(5'-Phosphoribosyl)-5-amino-4-imidazolecarboxamide <=> Tetrahydrofolate + 1-(5'-Phosphoribosyl)-5-formamido-4-imidazolecarboxamide (R04560, EC 2.1.2.3). Catalysed by phosphoribosylaminoimidazolecarboxamide formyltransferase / IMP cyclohydrolase: purH (CVS54_01076).
(11) 1-(5'-Phosphoribosyl)-5-formamido-4-imidazolecarboxamide <=> IMP. IMP + H2O <=> 1-(5'-Phosphoribosyl)-5-formamido-4-imidazolecarboxamide (R01127, EC 3.5.4.10). Catalysed by phosphoribosylaminoimidazolecarboxamide formyltransferase / IMP cyclohydrolase: purH.

## Reaction sequence 6
(1) 5-Phospho-alpha-D-ribose 1-diphosphate <=> 1-(5-Phospho-D-ribosyl)-ATP. 1-(5-Phospho-D-ribosyl)-ATP + Diphosphate <=> ATP + 5-Phospho-alpha-D-ribose 1-diphosphate (R01071, EC 2.4.2.17). Catalysed by ATP phosphoribosyltransferase: hisG (CVS54_01874).
(2) 1-(5-Phospho-D-ribosyl)-ATP <=> Phosphoribosyl-AMP. 1-(5-Phospho-D-ribosyl)-ATP + H2O <=> Phosphoribosyl-AMP + Diphosphate (R04035, EC 3.6.1.31). Catalysed by phosphoribosyl-ATP pyrophosphohydrolase: hisE (CVS54_01873).
(3) Phosphoribosyl-AMP <=> 5-(5-Phospho-D-ribosylaminoformimino)-1-(5-phosphoribosyl)-imidazole-4-carboxamide. Phosphoribosyl-AMP + H2O <=> 5-(5-Phospho-D-ribosylaminoformimino)-1-(5-phosphoribosyl)-imidazole-4-carboxamide (R04037, EC 3.5.4.19). Catalysed by phosphoribosyl-AMP cyclohydrolase: hisI (CVS54_01876).
(4) 5-(5-Phospho-D-ribosylaminoformimino)-1-(5-phosphoribosyl)-imidazole-4-carboxamide <=> N-(5'-Phospho-D-1'-ribulosylformimino)-5-amino-1-(5''-phospho-D-ribosyl)-4-imidazolecarboxamide (R04640, EC 5.3.1.16). Catalysed by phosphoribosyl isomerase A: hisA (CVS54_01318).
(5) N-(5'-Phospho-D-1'-ribulosylformimino)-5-amino-1-(5''-phospho-D-ribosyl)-4-imidazolecarboxamide <=> D-erythro-1-(Imidazol-4-yl)glycerol 3-phosphate. N-(5'-Phospho-D-1'-ribulosylformimino)-5-amino-1-(5''-phospho-D-ribosyl)-4-imidazolecarboxamide + L-Glutamine <=> D-erythro-1-(Imidazol-4-yl)glycerol 3-phosphate + 1-(5'-Phosphoribosyl)-5-amino-4-imidazolecarboxamide + L-Glutamate (R04558, EC 4.3.2.10). Catalysed by imidazole glycerol-phosphate synthase subunit HisF: hisF (CVS54_01875); imidazole glycerol-phosphate synthase subunit HisH: hisH (CVS54_01317).
(6) D-erythro-1-(Imidazol-4-yl)glycerol 3-phosphate <=> 3-(Imidazol-4-yl)-2-oxopropyl phosphate. D-erythro-1-(Imidazol-4-yl)glycerol 3-phosphate <=> 3-(Imidazol-4-yl)-2-oxopropyl phosphate + H2O (R03457, EC 4.2.1.19). Catalysed by imidazoleglycerol-phosphate dehydratase: hisB (CVS54_01316).
(7) 3-(Imidazol-4-yl)-2-oxopropyl phosphate <=> L-Histidinol phosphate. L-Histidinol phosphate + 2-Oxoglutarate <=> 3-(Imidazol-4-yl)-2-oxopropyl phosphate + L-Glutamate (R03243, EC 2.6.1.9). Catalysed by histidinol-phosphate aminotransferase: hisC_1 (CVS54_01315), pat_1 (CVS54_02667), pat_2 (CVS54_03593).
(8) L-Histidinol phosphate <=> L-Histidinol. L-Histidinol phosphate + H2O <=> L-Histidinol + Orthophosphate (R03013, EC 3.1.3.15). Catalysed by histidinol-phosphatase: hisN (CVS54_02115).
(9) L-Histidinol <=> L-Histidinal. L-Histidinol + NAD+ <=> L-Histidinal + NADH + H+ (R03012, EC 1.1.1.23). Catalysed by histidinol dehydrogenase: hisD (CVS54_01505).
(10) L-Histidinal <=> L-Histidine. L-Histidinal + H2O + NAD+ <=> L-Histidine + NADH + H+ (R01163, EC 1.1.1.23). Catalysed by histidinol dehydrogenase: hisD.

## Reaction sequence 7
(1) Oxaloacetate <=> Phosphoenolpyruvate. GTP + Oxaloacetate <=> GDP + Phosphoenolpyruvate + CO2 (R00431, EC 4.1.1.32). Catalysed by phosphoenolpyruvate carboxykinase (GTP): pckG (CVS54_02597). Alternatively: ITP + Oxaloacetate <=> IDP + Phosphoenolpyruvate + CO2 (R00726, EC 4.1.1.32). Catalysed by phosphoenolpyruvate carboxykinase (GTP): pckG.
(2) Phosphoenolpyruvate <=> 2-Phospho-D-glycerate. Reaction R00658 (eno), as in step 9 of reaction sequence 3.
(3) 2-Phospho-D-glycerate <=> 3-Phospho-D-glycerate. Reaction R01518 (gpmA_2, pspA_2), as in step 8 of reaction sequence 3.
(4) 3-Phospho-D-glycerate <=> 3-Phospho-D-glyceroyl phosphate. Reaction R01512 (pgk), as in step 7 of reaction sequence 3.
(5) 3-Phospho-D-glyceroyl phosphate <=> D-Glyceraldehyde 3-phosphate. Reaction R01061 (gap2_1, gap, gap2_2, gap2_3, CVS54_03751), as in step 6 of reaction sequence 3. Alternatively: Reaction R01063 (CVS54_03751), as in step 6 of reaction sequence 3.
(6) D-Glyceraldehyde 3-phosphate <=> Glycerone phosphate. Reaction R01015 (tpiA), as in step 5 of reaction sequence 3.
(7) Glycerone phosphate + D-Glyceraldehyde 3-phosphate <=> D-Fructose 1,6-bisphosphate. Reaction R01068 (fbaA, fba), as in step 4 of reaction sequence 3.
(8) D-Fructose 1,6-bisphosphate <=> D-Fructose 6-phosphate. D-Fructose 1,6-bisphosphate + H2O <=> D-Fructose 6-phosphate + Orthophosphate (R00762, EC 3.1.3.11). Catalysed by fructose-1,6-bisphosphatase II: glpX (CVS54_02515).

## Reaction sequence 8
(1) L-Aspartate <=> 4-Phospho-L-aspartate. ATP + L-Aspartate <=> ADP + 4-Phospho-L-aspartate (R00480, EC 2.7.2.4). Catalysed by aspartate kinase: ask (CVS54_02878).
(2) 4-Phospho-L-aspartate <=> L-Aspartate 4-semialdehyde. L-Aspartate 4-semialdehyde + Orthophosphate + NADP+ <=> 4-Phospho-L-aspartate + NADPH + H+ (R02291, EC 1.2.1.11). Catalysed by aspartate-semialdehyde dehydrogenase: asd (CVS54_02877).
(3) L-Aspartate 4-semialdehyde <=> (2S,4S)-4-Hydroxy-2,3,4,5-tetrahydrodipicolinate. L-Aspartate 4-semialdehyde + Pyruvate <=> (2S,4S)-4-Hydroxy-2,3,4,5-tetrahydrodipicolinate + H2O (R10147, EC 4.3.3.7). Catalysed by 4-hydroxy-tetrahydrodipicolinate synthase: dapA_1 (CVS54_02135), dapA_2 (CVS54_03640).
(4) (2S,4S)-4-Hydroxy-2,3,4,5-tetrahydrodipicolinate <=> 2,3,4,5-Tetrahydrodipicolinate. 2,3,4,5-Tetrahydrodipicolinate + NAD+ + H2O <=> (2S,4S)-4-Hydroxy-2,3,4,5-tetrahydrodipicolinate + NADH + H+ (R04198, EC 1.17.1.8). Catalysed by 4-hydroxy-tetrahydrodipicolinate reductase: dapB (CVS54_02145). Alternatively: 2,3,4,5-Tetrahydrodipicolinate + NADP+ + H2O <=> (2S,4S)-4-Hydroxy-2,3,4,5-tetrahydrodipicolinate + NADPH + H+ (R04199, EC 1.17.1.8). Catalysed by 4-hydroxy-tetrahydrodipicolinate reductase: dapB.
(5) 2,3,4,5-Tetrahydrodipicolinate <=> N-Succinyl-2-L-amino-6-oxoheptanedioate. Succinyl-CoA + 2,3,4,5-Tetrahydrodipicolinate + H2O <=> CoA + N-Succinyl-2-L-amino-6-oxoheptanedioate (R04365, EC 2.3.1.117). Catalysed by 2,3,4,5-tetrahydropyridine-2,6-dicarboxylate N-succinyltransferase: dapD (CVS54_02457).
(6) N-Succinyl-2-L-amino-6-oxoheptanedioate <=> N-Succinyl-LL-2,6-diaminoheptanedioate. N-Succinyl-LL-2,6-diaminoheptanedioate + 2-Oxoglutarate <=> N-Succinyl-2-L-amino-6-oxoheptanedioate + L-Glutamate (R04475, EC 2.6.1.17). Catalysed by acetylornithine/N-succinyldiaminopimelate aminotransferase: argD (CVS54_01344); N-succinyldiaminopimelate aminotransferase: dapC (CVS54_02425).
(7) N-Succinyl-LL-2,6-diaminoheptanedioate <=> LL-2,6-Diaminoheptanedioate. N-Succinyl-LL-2,6-diaminoheptanedioate + H2O <=> Succinate + LL-2,6-Diaminoheptanedioate (R02734, EC 3.5.1.18). Catalysed by succinyl-diaminopimelate desuccinylase: dapE_3 (CVS54_02456).
(8) LL-2,6-Diaminoheptanedioate <=> meso-2,6-Diaminoheptanedioate (R02735, EC 5.1.1.7). Catalysed by diaminopimelate epimerase: dapF (CVS54_02123).
(9) meso-2,6-Diaminoheptanedioate <=> L-Lysine. meso-2,6-Diaminoheptanedioate <=> L-Lysine + CO2 (R00451, EC 4.1.1.20). Catalysed by diaminopimelate decarboxylase: lysA (CVS54_02250).

## Reaction sequence 9 (genes listed for only part of it)
(1) L-Aspartate <=> 4-Phospho-L-aspartate. Reaction R00480 (ask), as in step 1 of reaction sequence 8.
(2) 4-Phospho-L-aspartate <=> L-Aspartate 4-semialdehyde. Reaction R02291 (asd), as in step 2 of reaction sequence 8.
(3) L-Aspartate 4-semialdehyde <=> L-Homoserine. L-Homoserine + NAD+ <=> L-Aspartate 4-semialdehyde + NADH + H+ (R01773, EC 1.1.1.3). Catalysed by homoserine dehydrogenase: hom (CVS54_02249). Alternatively: L-Homoserine + NADP+ <=> L-Aspartate 4-semialdehyde + NADPH + H+ (R01775, EC 1.1.1.3). Catalysed by homoserine dehydrogenase: hom.
(4) L-Homoserine <=> O-Succinyl-L-homoserine. Succinyl-CoA + L-Homoserine <=> CoA + O-Succinyl-L-homoserine (R01777, EC 2.3.1.46). Catalysed by homoserine O-acetyltransferase/O-succinyltransferase: metX (CVS54_02299).
(5) O-Succinyl-L-homoserine <=> L-Cystathionine. O-Succinyl-L-homoserine + L-Cysteine <=> L-Cystathionine + Succinate (R03260, EC 2.5.1.48). Catalysed by cystathionine gamma-synthase: metB (CVS54_02912).
(6) From the product of step 3: L-Homoserine <=> O-Phospho-L-homoserine. ATP + L-Homoserine <=> ADP + O-Phospho-L-homoserine (R01771, EC 2.7.1.39). Catalysed by homoserine kinase: thrB (CVS54_02248).
(7) O-Phospho-L-homoserine <=> L-Cystathionine. Reaction R13363. No gene is listed for this step.
(8) L-Cystathionine <=> L-Homocysteine. L-Cystathionine + H2O <=> L-Homocysteine + Ammonia + Pyruvate (R01286, EC 4.4.1.13). Catalysed by cysteine-S-conjugate beta-lyase: CVS54_00265, CVS54_01693.
(9) L-Homocysteine <=> L-Methionine. 5-Methyltetrahydropteroyltri-L-glutamate + L-Homocysteine <=> Tetrahydropteroyltri-L-glutamate + L-Methionine (R04405, EC 2.1.1.14). Catalysed by 5-methyltetrahydropteroyltriglutamate--homocysteine methyltransferase: xecA1 (CVS54_03222).

## Reaction sequence 10
(1) D-Glyceraldehyde 3-phosphate + Pyruvate <=> 1-Deoxy-D-xylulose 5-phosphate. Pyruvate + D-Glyceraldehyde 3-phosphate <=> 1-Deoxy-D-xylulose 5-phosphate + CO2 (R05636, EC 2.2.1.7). Catalysed by 1-deoxy-D-xylulose-5-phosphate synthase: dxs (CVS54_01784).
(2) 1-Deoxy-D-xylulose 5-phosphate <=> 2-C-Methyl-D-erythritol 4-phosphate. 2-C-Methyl-D-erythritol 4-phosphate + NADP+ <=> 1-Deoxy-D-xylulose 5-phosphate + NADPH + H+ (R05688, EC 1.1.1.267). Catalysed by 1-deoxy-D-xylulose-5-phosphate reductoisomerase: dxr (CVS54_02219).
(3) 2-C-Methyl-D-erythritol 4-phosphate <=> 4-(Cytidine 5'-diphospho)-2-C-methyl-D-erythritol. 2-C-Methyl-D-erythritol 4-phosphate + CTP <=> 4-(Cytidine 5'-diphospho)-2-C-methyl-D-erythritol + Diphosphate (R05633, EC 2.7.7.60). Catalysed by 2-C-methyl-D-erythritol 4-phosphate cytidylyltransferase / 2-C-methyl-D-erythritol 2,4-cyclodiphosphate synthase: ispDF (CVS54_02806).
(4) 4-(Cytidine 5'-diphospho)-2-C-methyl-D-erythritol <=> 2-Phospho-4-(cytidine 5'-diphospho)-2-C-methyl-D-erythritol. 4-(Cytidine 5'-diphospho)-2-C-methyl-D-erythritol + ATP <=> 2-Phospho-4-(cytidine 5'-diphospho)-2-C-methyl-D-erythritol + ADP (R05634, EC 2.7.1.148). Catalysed by 4-diphosphocytidyl-2-C-methyl-D-erythritol kinase: ispE (CVS54_02649).
(5) 2-Phospho-4-(cytidine 5'-diphospho)-2-C-methyl-D-erythritol <=> 2-C-Methyl-D-erythritol 2,4-cyclodiphosphate. 2-Phospho-4-(cytidine 5'-diphospho)-2-C-methyl-D-erythritol <=> 2-C-Methyl-D-erythritol 2,4-cyclodiphosphate + CMP (R05637, EC 4.6.1.12). Catalysed by 2-C-methyl-D-erythritol 4-phosphate cytidylyltransferase / 2-C-methyl-D-erythritol 2,4-cyclodiphosphate synthase: ispDF.
(6) 2-C-Methyl-D-erythritol 2,4-cyclodiphosphate <=> 1-Hydroxy-2-methyl-2-butenyl 4-diphosphate. 2-C-Methyl-D-erythritol 2,4-cyclodiphosphate + 2 Reduced ferredoxin <=> 1-Hydroxy-2-methyl-2-butenyl 4-diphosphate + H2O + 2 Oxidized ferredoxin (R08689, EC 1.17.7.1). Catalysed by (E)-4-hydroxy-3-methylbut-2-enyl-diphosphate synthase: ispG (CVS54_02212). Alternatively: 1-Hydroxy-2-methyl-2-butenyl 4-diphosphate + H2O + Oxidized flavodoxin <=> 2-C-Methyl-D-erythritol 2,4-cyclodiphosphate + Reduced flavodoxin (R10859, EC 1.17.7.3). Catalysed by (E)-4-hydroxy-3-methylbut-2-enyl-diphosphate synthase: ispG.
(7) 1-Hydroxy-2-methyl-2-butenyl 4-diphosphate <=> Isopentenyl diphosphate. 1-Hydroxy-2-methyl-2-butenyl 4-diphosphate + 2 Reduced ferredoxin + 2 H+ <=> Isopentenyl diphosphate + 2 Oxidized ferredoxin + H2O (R05884, EC 1.17.7.4). Catalysed by 4-hydroxy-3-methylbut-2-en-1-yl diphosphate reductase: ispH1 (CVS54_02519).
(8) Isopentenyl diphosphate <=> Dimethylallyl diphosphate (R01123, EC 5.3.3.2). Catalysed by isopentenyl-diphosphate Delta-isomerase: idi (CVS54_02757).

## Reaction sequence 11 (genes listed for only part of it)
(1) GTP <=> 2,5-Diamino-6-(5-phospho-D-ribosylamino)pyrimidin-4(3H)-one. GTP + 4 H2O <=> Formate + 2,5-Diamino-6-(5-phospho-D-ribosylamino)pyrimidin-4(3H)-one + 2 Orthophosphate (R00425, EC 3.5.4.25). Catalysed by GTP cyclohydrolase II: ribBA_2 (CVS54_03609); 3,4-dihydroxy 2-butanone 4-phosphate synthase / GTP cyclohydrolase II: ribBA_1 (CVS54_02575).
(2) 2,5-Diamino-6-(5-phospho-D-ribosylamino)pyrimidin-4(3H)-one <=> 5-Amino-6-(5'-phosphoribosylamino)uracil. 2,5-Diamino-6-(5-phospho-D-ribosylamino)pyrimidin-4(3H)-one + H2O <=> 5-Amino-6-(5'-phosphoribosylamino)uracil + Ammonia (R03459, EC 3.5.4.26). Catalysed by diaminohydroxyphosphoribosylaminopyrimidine deaminase / 5-amino-6-(5-phosphoribosylamino)uracil reductase: ribD (CVS54_02573).
(3) 5-Amino-6-(5'-phosphoribosylamino)uracil <=> 5-Amino-6-(5'-phospho-D-ribitylamino)uracil. 5-Amino-6-(5'-phospho-D-ribitylamino)uracil + NADP+ <=> 5-Amino-6-(5'-phosphoribosylamino)uracil + NADPH + H+ (R03458, EC 1.1.1.193). Catalysed by diaminohydroxyphosphoribosylaminopyrimidine deaminase / 5-amino-6-(5-phosphoribosylamino)uracil reductase: ribD.
(4) 5-Amino-6-(5'-phospho-D-ribitylamino)uracil <=> 5-Amino-6-(1-D-ribitylamino)uracil. Reaction R07280. No gene is listed for this step.
(5) New starting compound: D-Ribulose 5-phosphate <=> L-3,4-Dihydroxybutan-2-one 4-phosphate. D-Ribulose 5-phosphate <=> L-3,4-Dihydroxybutan-2-one 4-phosphate + Formate (R07281, EC 4.1.99.12). Catalysed by 3,4-dihydroxy 2-butanone 4-phosphate synthase / GTP cyclohydrolase II: ribBA_1.

This pathway is Metabolic pathways - Microbacterium oxydans.
KEGG pathway moy01100
Class: Pathway map
